One subsystem of Generated by homology with MetaCyc database (JunGeng/Microbiota-D3), a genome-scale metabolic model of Bifidobacterium longum NCC2705: 4 reactions and 4 genes.

1. ornithine aminotransferase;ornithine delta-transaminase;ornithine delta-aminotransferase;ornithine-delta-aminotransferase, EC 2.6.1.13
   2-oxoglutarate + L-ornithine ⇌ L-glutamate + L-glutamate-5-semialdehyde  (system)
   Genes: NP_696233.1

2. glutamate 5-kinase;gamma-glutamyl kinase, EC 2.7.2.11
   ATP + L-glutamate → ADP + gamma-L-glutamyl 5-phosphate  (system)
   Genes: NP_696450.1

3. glutamate-5-semialdehyde dehydrogenase;gamma-glutamyl phosphate reductase, EC 1.2.1.41
   gamma-L-glutamyl 5-phosphate + NADPH + H+ → L-glutamate-5-semialdehyde + NADP+ + phosphate  (system)
   Genes: NP_696203.1

4. L-ornithine carbamoyltransferase;ornithine carbamoyltransferase, catabolic, EC 2.1.3.3
   carbamoyl phosphate + L-ornithine ⇌ L-citrulline + H+ + phosphate  (system)
   Genes: NP_696232.1

Genes: NP_696203.1, NP_696450.1, NP_696233.1, NP_696232.1

Subsystem: L-citrulline biosynthesis